Organism: Escherichia coli K-12 MG1655
Source: ECMDB

Proteins
1-acyl-sn-glycerol-3-phosphate acyltransferase (plsC, b3018, P26647); Acyl carrier protein (acpP, b1094, P0A6A8); CDP-diacylglycerol--glycerol-3-phosphate 3-phosphatidyltransferase (pgsA, b1912, P0ABF8); CDP-diacylglycerol--serine O-phosphatidyltransferase (pssA, b2585, P23830); Cardiolipin synthase (cls, b1249, P0A6H8); Cardiolipin synthase C (clsC, b1046, P75919); Glycerol-3-phosphate acyltransferase (plsB, b4041, P0A7A7); Glycerol-3-phosphate dehydrogenase [NAD(P)+] (gpsA, b3608, P0A6S7); Phosphatidate cytidylyltransferase (cdsA, b0175, P0ABG1); Phosphatidylglycerophosphatase A (pgpA, b0418, P18200); Phosphatidylglycerophosphatase B (pgpB, b1278, P0A924); Phosphatidylserine decarboxylase proenzyme (psd, b4160, P0A8K1); Putative cardiolipin synthase ybhO (ybhO, b0789, P0AA84)

Metabolites
CDP-DG(19:1(9Z)/18:1(9Z)); CL(16:0/18:1(9Z)/16:1(9Z)/16:1(9Z)); Carbon dioxide; Coenzyme A; Cytidine monophosphate; Cytidine triphosphate; DG(19:1(9Z)/18:1(9Z)/0:0); Dihydroxyacetone phosphate; Ethanolamine; Glycerol; Glycerol 3-phosphate; Hydrogen ion; L-Serine; LPA(18:1(9Z)/0:0); NADP; NADPH; Octadecenoyl-CoA (N-C18:1CoA); PE(16:0/18:1(9Z)); PG(16:1(9Z)/16:1(9Z)); PGP(16:1(9Z)/16:1(9Z)); PGP(18:1(9Z)/18:1(9Z)); PS(16:0/18:1(9Z)); PS(19:iso/18:1(9Z)); Phosphate; Pyrophosphate; Stearoyl-CoA; Water

Reactions of these enzymes among the pathway's metabolites
1. Dihydroxyacetone phosphate + Hydrogen Ion + NADPH => NADP + Glycerol 3-phosphate; enzyme: Glycerol-3-phosphate dehydrogenase [NAD(P)+] (gpsA)
2. DG(19:1(9Z)/18:1(9Z)/0:0) + Hydrogen Ion + Cytidine triphosphate => Pyrophosphate + CDP-DG(19:1(9Z)/18:1(9Z)); enzyme: Phosphatidate cytidylyltransferase (cdsA)
3. CDP-DG(19:1(9Z)/18:1(9Z)) + Glycerol 3-phosphate => Hydrogen Ion + Cytidine monophosphate + PGP(18:1(9Z)/18:1(9Z)); enzyme: CDP-diacylglycerol--glycerol-3-phosphate 3-phosphatidyltransferase (pgsA)
4. Water + PGP(16:1(9Z)/16:1(9Z)) => Phosphate + PG(16:1(9Z)/16:1(9Z)); enzyme: Phosphatidylglycerophosphatase A (pgpA), Phosphatidylglycerophosphatase B (pgpB)
5. PS(16:0/18:1(9Z)) + Hydrogen Ion => PE(16:0/18:1(9Z)) + Carbon dioxide; enzyme: Phosphatidylserine decarboxylase proenzyme (psd)
6. PG(16:1(9Z)/16:1(9Z)) + PE(16:0/18:1(9Z)) => CL(16:0/18:1(9Z)/16:1(9Z)/16:1(9Z)) + Ethanolamine; enzyme: Cardiolipin synthase C (clsC)

Pathway: phospholipid biosynthesis CL(16:0/18:1(9Z)/16:1(9Z)/16:1(9Z)) (PW001362)